Pathway: Carbon metabolism - Alkalitalea saponilacus
KEGG pathway asx01200
Organism: Alkalitalea saponilacus (Prokaryotes > Bacteria > Bacteroidota > Alkalitalea)
Derived from the reference map by orthology, which does not show that the pathway is active here.
Only part of this genome's gene assignments is listed here.
Class: Pathway map

[Glycolysis (Embden-Meyerhof pathway), glucose => pyruvate (module M00001, complete in this genome)]
Step 1: alpha-D-Glucose => alpha-D-Glucose 6-phosphate. ATP + alpha-D-Glucose <=> ADP + alpha-D-Glucose 6-phosphate (R01786, EC 2.7.1.2). Catalysed by glucokinase: CDL62_00065, CDL62_00070, CDL62_12450.
Step 2: alpha-D-Glucose 6-phosphate <=> D-Fructose 6-phosphate (R13199, EC 5.3.1.9). Catalysed by glucose-6-phosphate isomerase: CDL62_06960.
Step 3: D-Fructose 6-phosphate => D-Fructose 1,6-bisphosphate. ATP + D-Fructose 6-phosphate <=> ADP + D-Fructose 1,6-bisphosphate (R00756, EC 2.7.1.11). Catalysed by ATP-dependent phosphofructokinase / diphosphate-dependent phosphofructokinase: CDL62_08045.
Step 4: D-Fructose 1,6-bisphosphate <=> Glycerone phosphate + D-Glyceraldehyde 3-phosphate (R01068, EC 4.1.2.13). Catalysed by fructose-bisphosphate aldolase, class II: fba (CDL62_11865).
Step 5: Glycerone phosphate <=> D-Glyceraldehyde 3-phosphate. D-Glyceraldehyde 3-phosphate <=> Glycerone phosphate (R01015, EC 5.3.1.1). Catalysed by triosephosphate isomerase (TIM): CDL62_17580.
Step 6: D-Glyceraldehyde 3-phosphate <=> 3-Phospho-D-glyceroyl phosphate. D-Glyceraldehyde 3-phosphate + Orthophosphate + NAD+ <=> 3-Phospho-D-glyceroyl phosphate + NADH + H+ (R01061, EC 1.2.1.12). Catalysed by glyceraldehyde 3-phosphate dehydrogenase (phosphorylating): gap (CDL62_03175).
Step 7: 3-Phospho-D-glyceroyl phosphate <=> 3-Phospho-D-glycerate. ATP + 3-Phospho-D-glycerate <=> ADP + 3-Phospho-D-glyceroyl phosphate (R01512, EC 2.7.2.3). Catalysed by phosphoglycerate kinase: pgk (CDL62_10145).
Step 8: 3-Phospho-D-glycerate <=> 2-Phospho-D-glycerate. 2-Phospho-D-glycerate <=> 3-Phospho-D-glycerate (R01518, EC 5.4.2.12). Catalysed by 2,3-bisphosphoglycerate-independent phosphoglycerate mutase: CDL62_11310; 2,3-bisphosphoglycerate-independent phosphoglycerate mutase: CDL62_16530.
Step 9: 2-Phospho-D-glycerate <=> Phosphoenolpyruvate. 2-Phospho-D-glycerate <=> Phosphoenolpyruvate + H2O (R00658, EC 4.2.1.11). Catalysed by enolase 1/2/3: CDL62_04495.
Step 10: Phosphoenolpyruvate => Pyruvate. ATP + Pyruvate <=> ADP + Phosphoenolpyruvate (R00200, EC 2.7.1.40). Catalysed by pyruvate kinase: pyk (CDL62_17530).

[Citrate cycle (TCA cycle, Krebs cycle) (module M00009, complete in this genome)]
Step 1: Acetyl-CoA + Oxaloacetate <=> Citrate. Citrate + CoA <=> Acetyl-CoA + H2O + Oxaloacetate (R00351, EC 2.3.3.1, 2.3.3.5). Catalysed by citrate synthase: CDL62_04490, CDL62_05565.
Step 2: Citrate => Isocitrate. Citrate <=> cis-Aconitate + H2O (R01325, EC 4.2.1.3). Catalysed by aconitate hydratase: CDL62_03160. Then: Isocitrate <=> cis-Aconitate + H2O (R01900, EC 4.2.1.3). Catalysed by aconitate hydratase: CDL62_03160. Alternatively: Citrate <=> Isocitrate (R01324, EC 4.2.1.3). Catalysed by aconitate hydratase: CDL62_03160.
Step 3: Isocitrate => 2-Oxoglutarate. Isocitrate + NADP+ <=> Oxalosuccinate + NADPH + H+ (R01899, EC 1.1.1.42). Catalysed by isocitrate dehydrogenase: icd (CDL62_16165), CDL62_16630. Then: Oxalosuccinate <=> 2-Oxoglutarate + CO2 (R00268, EC 1.1.1.42). Catalysed by isocitrate dehydrogenase: icd, CDL62_16630. Alternatively: Isocitrate + NADP+ <=> 2-Oxoglutarate + CO2 + NADPH + H+ (R00267, EC 1.1.1.42). Catalysed by isocitrate dehydrogenase: icd, CDL62_16630.
Step 4: 2-Oxoglutarate + Enzyme N6-(lipoyl)lysine => [Dihydrolipoyllysine-residue succinyltransferase] S-succinyldihydrolipoyllysine. 2-Oxoglutarate + Thiamin diphosphate <=> 3-Carboxy-1-hydroxypropyl-ThPP + CO2 (R00621, EC 1.2.4.2). Catalysed by 2-oxoglutarate dehydrogenase E1 component: CDL62_13420. Then: 3-Carboxy-1-hydroxypropyl-ThPP + Enzyme N6-(lipoyl)lysine <=> [Dihydrolipoyllysine-residue succinyltransferase] S-succinyldihydrolipoyllysine + Thiamin diphosphate (R03316, EC 1.2.4.2). Catalysed by 2-oxoglutarate dehydrogenase E1 component: CDL62_13420. Alternatively: 2-Oxoglutarate + Enzyme N6-(lipoyl)lysine <=> [Dihydrolipoyllysine-residue succinyltransferase] S-succinyldihydrolipoyllysine + CO2 (R01700, EC 1.2.4.2). Catalysed by 2-oxoglutarate dehydrogenase E1 component: CDL62_13420.
Step 5: [Dihydrolipoyllysine-residue succinyltransferase] S-succinyldihydrolipoyllysine => Succinyl-CoA + Enzyme N6-(dihydrolipoyl)lysine. Succinyl-CoA + Enzyme N6-(dihydrolipoyl)lysine <=> CoA + [Dihydrolipoyllysine-residue succinyltransferase] S-succinyldihydrolipoyllysine (R02570, EC 2.3.1.61). Catalysed by 2-oxoglutarate dehydrogenase E2 component (dihydrolipoamide succinyltransferase): CDL62_13425, CDL62_16615.
Step 6: Enzyme N6-(dihydrolipoyl)lysine => Enzyme N6-(lipoyl)lysine. Enzyme N6-(dihydrolipoyl)lysine + NAD+ <=> Enzyme N6-(lipoyl)lysine + NADH + H+ (R07618, EC 1.8.1.4). Catalysed by dihydrolipoyl dehydrogenase: lpdA (CDL62_02180), lpdA (CDL62_02380), CDL62_04240.
  Alternative to steps 4-5: 2-Oxoglutarate <=> Succinyl-CoA. 2 Reduced ferredoxin + Succinyl-CoA + CO2 + 2 H+ <=> 2 Oxidized ferredoxin + 2-Oxoglutarate + CoA (R01197, EC 1.2.7.11, 1.2.7.3). Catalysed by 2-oxoglutarate/2-oxoacid ferredoxin oxidoreductase subunit alpha: CDL62_01475, CDL62_04920; 2-oxoglutarate/2-oxoacid ferredoxin oxidoreductase subunit beta: CDL62_01470, CDL62_04925; 2-oxoglutarate ferredoxin oxidoreductase subunit delta: CDL62_01480; 2-oxoglutarate ferredoxin oxidoreductase subunit gamma: CDL62_01465.
Step 7: Succinyl-CoA <=> Succinate. ATP + Succinate + CoA <=> ADP + Orthophosphate + Succinyl-CoA (R00405, EC 6.2.1.5). Catalysed by succinyl-CoA synthetase alpha subunit: CDL62_16250; succinyl-CoA synthetase beta subunit: CDL62_02350.
Step 8: Succinate <=> Fumarate. Quinone + Succinate <=> Hydroquinone + Fumarate (R02164, EC 1.3.5.1). Catalysed by succinate dehydrogenase flavoprotein subunit: sdhA (CDL62_09130); succinate dehydrogenase iron-sulfur subunit: CDL62_09125; succinate dehydrogenase cytochrome b subunit: CDL62_09135.
Step 9: Fumarate <=> (S)-Malate. (S)-Malate <=> Fumarate + H2O (R01082, EC 4.2.1.2). Catalysed by fumarate hydratase, class I: CDL62_15820; fumarate hydratase, class II: fumC (CDL62_07040).
Step 10: (S)-Malate <=> Oxaloacetate. (S)-Malate + NAD+ <=> Oxaloacetate + NADH + H+ (R00342, EC 1.1.1.37). Catalysed by malate dehydrogenase: mdh (CDL62_03995).

[Pentose phosphate pathway, oxidative phase, glucose-6P => ribulose-5P (module M00006, complete in this genome)]
Step 1: beta-D-Glucose 6-phosphate => D-Glucono-1,5-lactone 6-phosphate. beta-D-Glucose 6-phosphate + NADP+ <=> D-Glucono-1,5-lactone 6-phosphate + NADPH + H+ (R02736, EC 1.1.1.363, 1.1.1.49). Catalysed by glucose-6-phosphate 1-dehydrogenase: zwf (CDL62_01510). Alternatively: beta-D-Glucose 6-phosphate + NAD+ <=> D-Glucono-1,5-lactone 6-phosphate + NADH + H+ (R10907, EC 1.1.1.363). Catalysed by glucose-6-phosphate 1-dehydrogenase: zwf.
Step 2: D-Glucono-1,5-lactone 6-phosphate => 6-Phospho-D-gluconate. D-Glucono-1,5-lactone 6-phosphate + H2O <=> 6-Phospho-D-gluconate (R02035, EC 3.1.1.31). Catalysed by 6-phosphogluconolactonase: pgl (CDL62_01515).
Step 3: 6-Phospho-D-gluconate => D-Ribulose 5-phosphate. 6-Phospho-D-gluconate + NADP+ <=> D-Ribulose 5-phosphate + CO2 + NADPH + H+ (R01528, EC 1.1.1.44). Catalysed by 6-phosphogluconate dehydrogenase: CDL62_01240. Alternatively: 6-Phospho-D-gluconate + NAD+ <=> D-Ribulose 5-phosphate + CO2 + NADH + H+ (R10221, EC 1.1.1.343). Catalysed by 6-phosphogluconate dehydrogenase: CDL62_01240.

[Glycine cleavage system (module M00621, complete in this genome)]
Step 1: Glycine + Lipoylprotein <=> [Protein]-S8-aminomethyldihydrolipoyllysine + CO2 (R03425, EC 1.4.4.2). Catalysed by glycine cleavage system P protein (glycine dehydrogenase): gcvP (CDL62_11465).
Step 2: [Protein]-S8-aminomethyldihydrolipoyllysine + Tetrahydrofolate <=> Dihydrolipoylprotein + 5,10-Methylenetetrahydrofolate + Ammonia (R04125, EC 2.1.2.10). Catalysed by glycine cleavage system T protein (aminomethyltransferase): gcvT (CDL62_17375).
Step 3: Dihydrolipoylprotein => Lipoylprotein. Dihydrolipoylprotein + NAD+ <=> Lipoylprotein + NADH + H+ (R03815, EC 1.8.1.4). Catalysed by dihydrolipoyl dehydrogenase: lpdA, CDL62_04240.
Step 4: From the substrate of step 2: Glycine + Tetrahydrofolate => Ammonia + 5,10-Methylenetetrahydrofolate. Glycine + Tetrahydrofolate + NAD+ <=> 5,10-Methylenetetrahydrofolate + Ammonia + CO2 + NADH + H+ (R01221, EC 1.4.1.27). Catalysed by glycine cleavage system P protein (glycine dehydrogenase): gcvP; dihydrolipoyl dehydrogenase: lpdA, CDL62_04240; glycine cleavage system T protein (aminomethyltransferase): gcvT; glycine cleavage system H protein: gcvH (CDL62_10220).

[Serine biosynthesis, glycerate-3P => serine (module M00020, complete in this genome)]
Step 1: 3-Phospho-D-glycerate => 3-Phosphonooxypyruvate. 3-Phospho-D-glycerate + NAD+ <=> 3-Phosphonooxypyruvate + NADH + H+ (R01513, EC 1.1.1.95). Catalysed by D-3-phosphoglycerate dehydrogenase / 2-oxoglutarate reductase: CDL62_17365.
Step 2: 3-Phosphonooxypyruvate => O-Phospho-L-serine. O-Phospho-L-serine + 2-Oxoglutarate <=> 3-Phosphonooxypyruvate + L-Glutamate (R04173, EC 2.6.1.52). Catalysed by phosphoserine aminotransferase: CDL62_17370.
Step 3: O-Phospho-L-serine => L-Serine. O-Phospho-L-serine + H2O <=> L-Serine + Orthophosphate (R00582, EC 3.1.3.3). Catalysed by phosphoserine phosphatase: serB (CDL62_13355).

[Pyruvate oxidation, pyruvate => acetyl-CoA (module M00307, complete in this genome)]
Step 1: Pyruvate + Thiamin diphosphate => 2-(alpha-Hydroxyethyl)thiamine diphosphate. Reaction R00014.
Step 2: 2-(alpha-Hydroxyethyl)thiamine diphosphate + Enzyme N6-(lipoyl)lysine => [Dihydrolipoyllysine-residue acetyltransferase] S-acetyldihydrolipoyllysine + Thiamin diphosphate. Reaction R03270.
Step 3: [Dihydrolipoyllysine-residue acetyltransferase] S-acetyldihydrolipoyllysine => Acetyl-CoA + Enzyme N6-(dihydrolipoyl)lysine. Acetyl-CoA + Enzyme N6-(dihydrolipoyl)lysine <=> CoA + [Dihydrolipoyllysine-residue acetyltransferase] S-acetyldihydrolipoyllysine (R02569, EC 2.3.1.12). Catalysed by pyruvate dehydrogenase E2 component (dihydrolipoyllysine-residue acetyltransferase): CDL62_02185.
  Alternative to steps 1-3: Pyruvate => Acetyl-CoA. Pyruvate + CoA + NAD+ <=> Acetyl-CoA + CO2 + NADH + H+ (R00209, EC 1.2.1.104). Catalysed by dihydrolipoyl dehydrogenase: lpdA, CDL62_04240; pyruvate dehydrogenase E2 component (dihydrolipoyllysine-residue acetyltransferase): CDL62_02185. Alternatively: 2 Reduced ferredoxin + Acetyl-CoA + CO2 + 2 H+ <=> 2 Oxidized ferredoxin + Pyruvate + CoA (R01196, EC 1.2.7.1, 1.2.7.11). Catalysed by 2-oxoglutarate/2-oxoacid ferredoxin oxidoreductase subunit alpha: CDL62_01475, CDL62_04920; 2-oxoglutarate/2-oxoacid ferredoxin oxidoreductase subunit beta: CDL62_01470, CDL62_04925; pyruvate-ferredoxin/flavodoxin oxidoreductase: nifJ (CDL62_13540). Alternatively: Pyruvate + CoA + Oxidized flavodoxin <=> Acetyl-CoA + CO2 + Reduced flavodoxin (R10866, EC 1.2.8.1). Catalysed by pyruvate-ferredoxin/flavodoxin oxidoreductase: nifJ.
Step 4: Enzyme N6-(dihydrolipoyl)lysine => Enzyme N6-(lipoyl)lysine. Reaction R07618 (lpdA, CDL62_04240), as in step 6 of module M00009.

[Cysteine biosynthesis, serine => cysteine (module M00021, complete in this genome)]
Step 1: L-Serine => O-Acetyl-L-serine. L-Serine + Acetyl-CoA <=> O-Acetyl-L-serine + CoA (R00586, EC 2.3.1.30). Catalysed by serine O-acetyltransferase: CDL62_17425.
Step 2: O-Acetyl-L-serine + Hydrogen sulfide => L-Cysteine. O-Acetyl-L-serine + Hydrogen sulfide <=> L-Cysteine + Acetate (R00897, EC 2.5.1.47). Catalysed by cysteine synthase: cysK (CDL62_02830).

[Phosphate acetyltransferase-acetate kinase pathway, acetyl-CoA => acetate (module M00579, complete in this genome)]
Step 1: Acetyl-CoA <=> Acetyl phosphate. Acetyl-CoA + Orthophosphate <=> CoA + Acetyl phosphate (R00230, EC 2.3.1.8). Catalysed by phosphate acetyltransferase: CDL62_16325.
Step 2: Acetyl phosphate <=> Acetate. ATP + Acetate <=> ADP + Acetyl phosphate (R00315, EC 2.7.2.1). Catalysed by acetate kinase: CDL62_16315.

[Reductive citrate cycle (Arnon-Buchanan cycle) (module M00173, partly present)]
Step 1: Acetyl-CoA <=> Pyruvate. Reaction R01196 (CDL62_01475, CDL62_04920, CDL62_01470, CDL62_04925, nifJ), as in the alternative to steps 1-3 of module M00307. Alternatively: Reaction R10866 (nifJ), as in the alternative to steps 1-3 of module M00307.
Step 2: Pyruvate => Phosphoenolpyruvate. ATP + Pyruvate + Orthophosphate <=> AMP + Phosphoenolpyruvate + Diphosphate (R00206, EC 2.7.9.1). Catalysed by pyruvate, orthophosphate dikinase: CDL62_03790.
Step 3: Phosphoenolpyruvate => Oxaloacetate. Orthophosphate + Oxaloacetate <=> H2O + Phosphoenolpyruvate + CO2 (R00345, EC 4.1.1.31). Catalysed by phosphoenolpyruvate carboxylase: CDL62_12940.
  Alternative to steps 2-3: Pyruvate => Oxaloacetate. ATP + Pyruvate + HCO3- <=> ADP + Orthophosphate + Oxaloacetate (R00344, EC 6.4.1.1). Catalysed by pyruvate carboxylase subunit B: CDL62_18410.
Step 4: Oxaloacetate <=> (S)-Malate. Reaction R00342 (mdh), as in step 10 of module M00009.
Step 5: (S)-Malate <=> Fumarate. Reaction R01082 (CDL62_15820, fumC), as in step 9 of module M00009.
Step 6: Fumarate <=> Succinate. Reaction R02164 (sdhA, CDL62_09125, CDL62_09135), as in step 8 of module M00009.
Step 7: Succinate <=> Succinyl-CoA. Reaction R00405 (CDL62_16250, CDL62_02350), as in step 7 of module M00009.
Step 8: Succinyl-CoA <=> 2-Oxoglutarate. Reaction R01197 (CDL62_01475, CDL62_04920, CDL62_01470, CDL62_04925, CDL62_01480, CDL62_01465), as in the alternative to steps 4-5 of module M00009.
Step 9: 2-Oxoglutarate <=> Isocitrate. Reaction R00267 (icd, CDL62_16630), as in step 3 of module M00009.
Step 10: Isocitrate => cis-Aconitate. Reaction R01900 (CDL62_03160), as in step 2 of module M00009.
Step 11: cis-Aconitate => Citrate. Reaction R01325 (CDL62_03160), as in step 2 of module M00009.
Step 12: Citrate => (3S)-Citryl-CoA. Reaction R01322.
Step 13: (3S)-Citryl-CoA => Oxaloacetate + Acetyl-CoA. Reaction R00354.

[Pentose phosphate pathway (Pentose phosphate cycle) (module M00004, partly present)]
Step 1: beta-D-Glucose 6-phosphate => D-Glucono-1,5-lactone 6-phosphate. Reaction R02736 (zwf), as in step 1 of module M00006. Alternatively: Reaction R10907 (zwf), as in step 1 of module M00006.
Step 2: D-Glucono-1,5-lactone 6-phosphate => 6-Phospho-D-gluconate. Reaction R02035 (pgl), as in step 2 of module M00006.
Step 3: 6-Phospho-D-gluconate => D-Ribulose 5-phosphate. Reaction R01528 (CDL62_01240), as in step 3 of module M00006. Alternatively: Reaction R10221 (CDL62_01240), as in step 3 of module M00006.
Step 4: D-Ribulose 5-phosphate <=> D-Xylulose 5-phosphate (R01529, EC 5.1.3.1). Catalysed by ribulose-phosphate 3-epimerase: CDL62_03815.
Step 5: From the product of step 3: D-Ribulose 5-phosphate <=> D-Ribose 5-phosphate. D-Ribose 5-phosphate <=> D-Ribulose 5-phosphate (R01056, EC 5.3.1.6). Catalysed by ribose 5-phosphate isomerase B: rpiB (CDL62_07830).
Step 6: D-Ribose 5-phosphate + D-Xylulose 5-phosphate <=> Sedoheptulose 7-phosphate + D-Glyceraldehyde 3-phosphate. Sedoheptulose 7-phosphate + D-Glyceraldehyde 3-phosphate <=> D-Ribose 5-phosphate + D-Xylulose 5-phosphate (R01641, EC 2.2.1.1). Catalysed by transketolase: CDL62_07215.
Step 7: Sedoheptulose 7-phosphate + D-Glyceraldehyde 3-phosphate <=> D-Erythrose 4-phosphate + D-Fructose 6-phosphate. Reaction R08575.
Step 8: D-Erythrose 4-phosphate + D-Xylulose 5-phosphate <=> D-Fructose 6-phosphate + D-Glyceraldehyde 3-phosphate. D-Fructose 6-phosphate + D-Glyceraldehyde 3-phosphate <=> D-Erythrose 4-phosphate + D-Xylulose 5-phosphate (R01067, EC 2.2.1.1). Catalysed by transketolase: CDL62_07215.
Step 9: D-Fructose 6-phosphate <=> alpha-D-Glucose 6-phosphate. Reaction R13199 (CDL62_06960), as in step 2 of module M00001.
Step 10: alpha-D-Glucose 6-phosphate <=> beta-D-Glucose 6-phosphate (R02739, EC 5.3.1.9). Catalysed by glucose-6-phosphate isomerase: CDL62_06960.

[Semi-phosphorylative Entner-Doudoroff pathway, gluconate => glycerate-3P (module M00308, partly present)]
Step 1: D-Gluconic acid => 2-Dehydro-3-deoxy-D-gluconate. Reaction R01538.
Step 2: 2-Dehydro-3-deoxy-D-gluconate => 2-Dehydro-3-deoxy-6-phospho-D-gluconate. ATP + 2-Dehydro-3-deoxy-D-gluconate <=> ADP + 2-Dehydro-3-deoxy-6-phospho-D-gluconate (R01541, EC 2.7.1.45). Catalysed by 2-dehydro-3-deoxygluconokinase: CDL62_01215, CDL62_01230.
Step 3: 2-Dehydro-3-deoxy-6-phospho-D-gluconate <=> D-Glyceraldehyde 3-phosphate + Pyruvate (R05605, EC 4.1.2.14). Catalysed by 2-dehydro-3-deoxyphosphogluconate aldolase / (4S)-4-hydroxy-2-oxoglutarate aldolase: CDL62_01220.
Step 4: D-Glyceraldehyde 3-phosphate <=> 3-Phospho-D-glyceroyl phosphate. Reaction R01061 (gap), as in step 6 of module M00001.
Step 5: 3-Phospho-D-glyceroyl phosphate <=> 3-Phospho-D-glycerate. Reaction R01512 (pgk), as in step 7 of module M00001.

[Propanoyl-CoA metabolism, propanoyl-CoA => succinyl-CoA (module M00741, partly present)]
Step 1: Propanoyl-CoA => (S)-Methylmalonyl-CoA. Reaction R01859.
Step 2: (S)-Methylmalonyl-CoA => (R)-Methylmalonyl-CoA. (R)-Methylmalonyl-CoA <=> (S)-Methylmalonyl-CoA (R02765, EC 5.1.99.1). Catalysed by methylmalonyl-CoA/ethylmalonyl-CoA epimerase: mce (CDL62_18140).
Step 3: (R)-Methylmalonyl-CoA <=> Succinyl-CoA (R00833, EC 5.4.99.2). Catalysed by methylmalonyl-CoA mutase: CDL62_05665, CDL62_05675.

[Further reactions]
  Acetyl-CoA => Malonyl-CoA. ATP + Acetyl-CoA + HCO3- <=> ADP + Orthophosphate + Malonyl-CoA (R00742, EC 6.4.1.2). Catalysed by acetyl-CoA carboxylase, biotin carboxylase subunit: accC (CDL62_16100).
  (2S)-Ethylmalonyl-CoA <=> (2R)-Ethylmalonyl-CoA (R09979, EC 5.1.99.1). Catalysed by methylmalonyl-CoA/ethylmalonyl-CoA epimerase: mce.
  D-Erythrose 4-phosphate + Glycerone phosphate => Sedoheptulose 1,7-bisphosphate. Sedoheptulose 1,7-bisphosphate <=> Glycerone phosphate + D-Erythrose 4-phosphate (R01829, EC 4.1.2.13). Catalysed by fructose-bisphosphate aldolase, class II: fba.
  Glycine => L-Serine. 5,10-Methylenetetrahydrofolate + Glycine + H2O <=> Tetrahydrofolate + L-Serine (R00945, EC 2.1.2.1). Catalysed by glycine hydroxymethyltransferase: glyA (CDL62_12655).
  Formate + Tetrahydrofolate => 10-Formyltetrahydrofolate. Tetrahydrofolate + Formate + ATP <=> ADP + Orthophosphate + 10-Formyltetrahydrofolate (R00943, EC 6.3.4.3). Catalysed by formate--tetrahydrofolate ligase: CDL62_08970.
  10-Formyltetrahydrofolate => 5,10-Methenyltetrahydrofolate. 5,10-Methenyltetrahydrofolate + H2O <=> 10-Formyltetrahydrofolate + H+ (R01655, EC 3.5.4.9). Catalysed by methylenetetrahydrofolate dehydrogenase (NADP+) / methenyltetrahydrofolate cyclohydrolase: CDL62_16850.
  5,10-Methenyltetrahydrofolate => 5,10-Methylenetetrahydrofolate. 5,10-Methylenetetrahydrofolate + NADP+ <=> 5,10-Methenyltetrahydrofolate + NADPH (R01220, EC 1.5.1.5). Catalysed by methylenetetrahydrofolate dehydrogenase (NADP+) / methenyltetrahydrofolate cyclohydrolase: CDL62_16850.
  5,10-Methylenetetrahydrofolate => 5-Methyltetrahydrofolate. 5-Methyltetrahydrofolate + NAD+ <=> 5,10-Methylenetetrahydrofolate + NADH + H+ (R07168, EC 1.5.1.54). Catalysed by methylenetetrahydrofolate reductase (NADH): metF (CDL62_06790).
  D-Ribose 5-phosphate <=> 5-Phospho-alpha-D-ribose 1-diphosphate. ATP + D-Ribose 5-phosphate <=> AMP + 5-Phospho-alpha-D-ribose 1-diphosphate (R01049, EC 2.7.6.1). Catalysed by ribose-phosphate pyrophosphokinase: CDL62_05250.
  (Z)-But-2-ene-1,2,3-tricarboxylate <=> (2S,3R)-3-Hydroxybutane-1,2,3-tricarboxylate. (2S,3R)-3-Hydroxybutane-1,2,3-tricarboxylate <=> (Z)-But-2-ene-1,2,3-tricarboxylate + H2O (R04425, EC 4.2.1.99). Catalysed by aconitate hydratase A / 2-methylisocitrate dehydratase: CDL62_03160.
  (S)-3-Hydroxybutanoyl-CoA <=> Acetoacetyl-CoA. (S)-3-Hydroxybutanoyl-CoA + NADP+ <=> Acetoacetyl-CoA + NADPH + H+ (R01976, EC 1.1.1.157). Catalysed by 3-hydroxybutyryl-CoA dehydrogenase: CDL62_16320.
  2-Oxoglutarate => Succinyl-CoA. 2-Oxoglutarate + CoA + NAD+ <=> Succinyl-CoA + CO2 + NADH + H+ (R08549, EC 1.2.1.105). Catalysed by 2-oxoglutarate dehydrogenase E1 component: CDL62_13420; dihydrolipoyl dehydrogenase: lpdA, CDL62_04240; 2-oxoglutarate dehydrogenase E2 component (dihydrolipoamide succinyltransferase): CDL62_13425, CDL62_16615.
  alpha-D-Glucose 6-phosphate <=> beta-D-Fructose 6-phosphate (R02740, EC 5.3.1.9). Catalysed by glucose-6-phosphate isomerase: CDL62_06960.
  L-Serine => Ammonia + Pyruvate. L-Serine <=> Pyruvate + Ammonia (R00220, EC 4.3.1.19). Catalysed by threonine dehydratase: CDL62_04670.
  D-Glucono-1,5-lactone => D-Gluconic acid. D-Glucono-1,5-lactone + H2O <=> D-Gluconic acid (R01519, EC 3.1.1.17). Catalysed by gluconolactonase: CDL62_13230.

[Modules complete in this genome]
  Serine biosynthesis, glycerate-3P => serine (M00020)
  Cysteine biosynthesis, serine => cysteine (M00021)
  Citrate cycle, first carbon oxidation, oxaloacetate => 2-oxoglutarate (M00010)
  Citrate cycle, second carbon oxidation, 2-oxoglutarate => oxaloacetate (M00011)
  Glycolysis, core module involving three-carbon compounds (M00002)
  PRPP biosynthesis, ribose-5P => PRPP (M00005)
  Pentose phosphate pathway, oxidative phase, glucose-6P => ribulose-5P (M00006)
  Glycolysis (Embden-Meyerhof pathway), glucose => pyruvate (M00001)
  Citrate cycle (TCA cycle, Krebs cycle) (M00009)
  Glycine cleavage system (M00621)
  Phosphate acetyltransferase-acetate kinase pathway, acetyl-CoA => acetate (M00579)
  CAM (Crassulacean acid metabolism), dark (M00168)
  Pyruvate oxidation, pyruvate => acetyl-CoA (M00307)
